One subsystem of SRR9219822.asm1 (Gibbons-Lab/2021_microbiome_course_data), a genome-scale metabolic model of an organism or community that the file does not name: 7 reactions and 6 genes.
The model file names no subsystems; reactions are grouped by the subsystem or pathway that their identifiers have in BiGG, VMH, KEGG or MetaCyc, so a group may be only a fragment of its pathway.

- Adenosyl-cobyric acid + D-1-Aminopropan-2-ol O-phosphate + ATP -> Adenosyl cobinamide phosphate + ADP + H+ + Phosphate in the cytosol. Adenosylcobinamide-phosphate synthase (EC 6.3.1.10), encoded by k141_18_3 or k141_212_70. Rhea 21896, 21897; KEGG R06529; MetaNetX MNXR95439.
- 4-Amino-5-hydroxymethyl-2-methylpyrimidine + CTP -> 4-Amino-2-methyl-5-phosphomethylpyrimidine + CDP + H+ in the cytosol. Hydroxymethylpyrimidine kinase (CTP), encoded by k141_257_6. MetaNetX MNXR143165.
- 4-Amino-5-hydroxymethyl-2-methylpyrimidine + UTP -> 4-Amino-2-methyl-5-phosphomethylpyrimidine + H+ + UDP in the cytosol. Hydroxymethylpyrimidine kinase (UTP), encoded by k141_257_6. MetaNetX MNXR143166.
- 4-Amino-5-hydroxymethyl-2-methylpyrimidine + GTP -> 4-Amino-2-methyl-5-phosphomethylpyrimidine + GDP + H+ in the cytosol. Hydroxymethylpyrimidine kinase (GTP), encoded by k141_257_6. MetaNetX MNXR143167.
- FADH2 + H+ + 5,10-Methylenetetrahydrofolate -> 5-Methyltetrahydrofolate + FAD in the cytosol. 5,10-methylenetetrahydrofolate reductase (FADH2) (EC 1.7.99.5), encoded by k141_57_10. MetaNetX MNXR101753.
- D-4'-Phosphopantothenate + CTP + L-Cysteine -> N-((R)-4-Phosphopantothenoyl)-L-cysteine + CDP + H+ + Phosphate in the cytosol. Phosphopantothenate-cysteine ligase (EC 6.3.2.5), encoded by k141_309_27. MetaNetX MNXR103118.
- 3 Menaquinone 8 + Protoporphyrinogen IX -> 3 Menaquinol 8 + Protoporphyrin in the cytosol. Protoporphyrinogen oxidase (anaerobic, menaquinone), encoded by k141_84_95. Rhea 30575, 30576; MetaNetX MNXR103129.

Subsystem: Vitamins and Cofactor Biosynthesis